Microbial metabolism in diverse environments - Dolichospermum heterosporum
KEGG pathway dht01120
Organism: Dolichospermum heterosporum (Prokaryotes > Bacteria > Cyanobacteriota > Dolichospermum)
Derived from the reference map by orthology, which does not show that the pathway is active here.
Only part of this genome's gene assignments is listed here.
Class: Pathway map

[Pentose phosphate pathway, oxidative phase, glucose-6P => ribulose-5P (module M00006, complete in this genome)]
1) beta-D-Glucose 6-phosphate <=> D-Glucono-1,5-lactone 6-phosphate. beta-D-Glucose 6-phosphate + NADP+ <=> D-Glucono-1,5-lactone 6-phosphate + NADPH + H+ (R02736, EC 1.1.1.363, 1.1.1.49). Catalysed by glucose-6-phosphate 1-dehydrogenase: zwf (NG743_21490). Alternatively: beta-D-Glucose 6-phosphate + NAD+ <=> D-Glucono-1,5-lactone 6-phosphate + NADH + H+ (R10907, EC 1.1.1.363). Catalysed by glucose-6-phosphate 1-dehydrogenase: zwf.
2) D-Glucono-1,5-lactone 6-phosphate <=> 6-Phospho-D-gluconate. D-Glucono-1,5-lactone 6-phosphate + H2O <=> 6-Phospho-D-gluconate (R02035, EC 3.1.1.31). Catalysed by 6-phosphogluconolactonase: pgl (NG743_09700).
3) 6-Phospho-D-gluconate <=> D-Ribulose 5-phosphate. 6-Phospho-D-gluconate + NADP+ <=> D-Ribulose 5-phosphate + CO2 + NADPH + H+ (R01528, EC 1.1.1.44). Catalysed by 6-phosphogluconate dehydrogenase: gndA (NG743_05250). Alternatively: 6-Phospho-D-gluconate + NAD+ <=> D-Ribulose 5-phosphate + CO2 + NADH + H+ (R10221, EC 1.1.1.343). Catalysed by 6-phosphogluconate dehydrogenase: gndA.

[Pentose phosphate pathway, non-oxidative phase, fructose-6P => ribose-5P (module M00007, complete in this genome)]
1) D-Fructose 6-phosphate + D-Glyceraldehyde 3-phosphate <=> D-Erythrose 4-phosphate + D-Xylulose 5-phosphate (R01067, EC 2.2.1.1). Catalysed by transketolase: tkt (NG743_10350).
2) D-Erythrose 4-phosphate + D-Fructose 6-phosphate <=> Sedoheptulose 7-phosphate + D-Glyceraldehyde 3-phosphate. Sedoheptulose 7-phosphate + D-Glyceraldehyde 3-phosphate <=> D-Erythrose 4-phosphate + D-Fructose 6-phosphate (R08575, EC 2.2.1.2). Catalysed by transaldolase: NG743_03510.
3) Sedoheptulose 7-phosphate + D-Glyceraldehyde 3-phosphate <=> D-Ribose 5-phosphate + D-Xylulose 5-phosphate (R01641, EC 2.2.1.1). Catalysed by transketolase: tkt.
4) D-Xylulose 5-phosphate <=> D-Ribulose 5-phosphate. D-Ribulose 5-phosphate <=> D-Xylulose 5-phosphate (R01529, EC 5.1.3.1). Catalysed by ribulose-phosphate 3-epimerase: rpe (NG743_21200).
5) D-Ribulose 5-phosphate <=> D-Ribose 5-phosphate. D-Ribose 5-phosphate <=> D-Ribulose 5-phosphate (R01056, EC 5.3.1.6). Catalysed by ribose 5-phosphate isomerase A: rpiA (NG743_19505).

[Reductive pentose phosphate cycle (Calvin cycle) (module M00165, partly present)]
1) CO2 + D-Ribulose 1,5-bisphosphate <=> 3-Phospho-D-glycerate. D-Ribulose 1,5-bisphosphate + CO2 + H2O <=> 2 3-Phospho-D-glycerate (R00024, EC 4.1.1.39). Catalysed by ribulose-bisphosphate carboxylase large chain: NG743_08535.
2) 3-Phospho-D-glycerate <=> 3-Phospho-D-glyceroyl phosphate. Reaction R01512.
3) 3-Phospho-D-glyceroyl phosphate <=> D-Glyceraldehyde 3-phosphate. D-Glyceraldehyde 3-phosphate + Orthophosphate + NAD+ <=> 3-Phospho-D-glyceroyl phosphate + NADH + H+ (R01061, EC 1.2.1.12). Catalysed by glyceraldehyde 3-phosphate dehydrogenase (phosphorylating): gap (NG743_08665).
4) D-Glyceraldehyde 3-phosphate <=> Glycerone phosphate (R01015, EC 5.3.1.1). Catalysed by triosephosphate isomerase (TIM): tpiA (NG743_25920).
5) D-Glyceraldehyde 3-phosphate + Glycerone phosphate <=> D-Fructose 1,6-bisphosphate. D-Fructose 1,6-bisphosphate <=> Glycerone phosphate + D-Glyceraldehyde 3-phosphate (R01068, EC 4.1.2.13). Catalysed by fructose-bisphosphate aldolase, class II: fba (NG743_12890).
6) D-Fructose 1,6-bisphosphate <=> D-Fructose 6-phosphate. D-Fructose 1,6-bisphosphate + H2O <=> D-Fructose 6-phosphate + Orthophosphate (R00762, EC 3.1.3.11). Catalysed by fructose-1,6-bisphosphatase I: fbp (NG743_21485); fructose-1,6-bisphosphatase II / sedoheptulose-1,7-bisphosphatase: glpX (NG743_08070).
7) D-Fructose 6-phosphate + D-Glyceraldehyde 3-phosphate <=> D-Erythrose 4-phosphate + D-Xylulose 5-phosphate. Reaction R01067 (tkt), as in step 1 of module M00007.
8) D-Erythrose 4-phosphate + Glycerone phosphate <=> Sedoheptulose 1,7-bisphosphate. Sedoheptulose 1,7-bisphosphate <=> Glycerone phosphate + D-Erythrose 4-phosphate (R01829, EC 4.1.2.13). Catalysed by fructose-bisphosphate aldolase, class II: fba.
9) From the product of step 7: D-Erythrose 4-phosphate + D-Fructose 6-phosphate <=> Sedoheptulose 7-phosphate + D-Glyceraldehyde 3-phosphate. Reaction R08575 (NG743_03510), as in step 2 of module M00007.
10) From the product of step 8: Sedoheptulose 1,7-bisphosphate <=> Sedoheptulose 7-phosphate. Sedoheptulose 1,7-bisphosphate + H2O <=> Sedoheptulose 7-phosphate + Orthophosphate (R01845, EC 3.1.3.11, 3.1.3.37). Catalysed by fructose-1,6-bisphosphatase II / sedoheptulose-1,7-bisphosphatase: glpX.
11) Sedoheptulose 7-phosphate + D-Glyceraldehyde 3-phosphate <=> D-Ribose 5-phosphate + D-Xylulose 5-phosphate. Reaction R01641 (tkt), as in step 3 of module M00007.
12) D-Ribose 5-phosphate <=> D-Ribulose 5-phosphate. Reaction R01056 (rpiA), as in step 5 of module M00007.
13) From the product of step 11: D-Xylulose 5-phosphate <=> D-Ribulose 5-phosphate. Reaction R01529 (rpe), as in step 4 of module M00007.
14) D-Ribulose 5-phosphate <=> D-Ribulose 1,5-bisphosphate. Reaction R01523.

[Reductive citrate cycle (Arnon-Buchanan cycle) (module M00173, partly present)]
1) Acetyl-CoA <=> Pyruvate. 2 Reduced ferredoxin + Acetyl-CoA + CO2 + 2 H+ <=> 2 Oxidized ferredoxin + Pyruvate + CoA (R01196, EC 1.2.7.1). Catalysed by pyruvate-ferredoxin/flavodoxin oxidoreductase: nifJ (NG743_01200), nifJ (NG743_15555). Alternatively: Pyruvate + CoA + Oxidized flavodoxin <=> Acetyl-CoA + CO2 + Reduced flavodoxin (R10866, EC 1.2.8.1). Catalysed by pyruvate-ferredoxin/flavodoxin oxidoreductase: nifJ.
2) Pyruvate <=> Phosphoenolpyruvate. ATP + Pyruvate + H2O <=> AMP + Phosphoenolpyruvate + Orthophosphate (R00199, EC 2.7.9.2). Catalysed by pyruvate, water dikinase: ppsA (NG743_07940), NG743_14985, NG743_22135.
3) Phosphoenolpyruvate <=> Oxaloacetate. Orthophosphate + Oxaloacetate <=> H2O + Phosphoenolpyruvate + CO2 (R00345, EC 4.1.1.31). Catalysed by phosphoenolpyruvate carboxylase: ppc (NG743_08110).
4) Oxaloacetate <=> (S)-Malate. Reaction R00342.
5) (S)-Malate <=> Fumarate. (S)-Malate <=> Fumarate + H2O (R01082, EC 4.2.1.2). Catalysed by fumarate hydratase, class II: NG743_07770.
6) Fumarate <=> Succinate. Quinone + Succinate <=> Hydroquinone + Fumarate (R02164, EC 1.3.5.1). Catalysed by succinate dehydrogenase flavoprotein subunit: NG743_09315; succinate dehydrogenase iron-sulfur subunit: NG743_10105; succinate dehydrogenase cytochrome b subunit: NG743_10335.
7) Succinate <=> Succinyl-CoA. ATP + Succinate + CoA <=> ADP + Orthophosphate + Succinyl-CoA (R00405, EC 6.2.1.5). Catalysed by succinyl-CoA synthetase alpha subunit: NG743_05530; succinyl-CoA synthetase beta subunit: NG743_05535.
8) Succinyl-CoA <=> 2-Oxoglutarate. Reaction R01197.
9) 2-Oxoglutarate <=> Isocitrate. Reaction R00267.
10) Isocitrate <=> cis-Aconitate. Isocitrate <=> cis-Aconitate + H2O (R01900, EC 4.2.1.3). Catalysed by aconitate hydratase 2 / 2-methylisocitrate dehydratase: acnB (NG743_09655).
11) cis-Aconitate <=> Citrate. Citrate <=> cis-Aconitate + H2O (R01325, EC 4.2.1.3). Catalysed by aconitate hydratase 2 / 2-methylisocitrate dehydratase: acnB.
12) Citrate <=> (3S)-Citryl-CoA. Reaction R01322.
13) (3S)-Citryl-CoA <=> Oxaloacetate + Acetyl-CoA. Reaction R00354.

[Assimilatory sulfate reduction, sulfate => H2S (module M00176, partly present)]
1) Sulfate <=> Adenylyl sulfate. ATP + Sulfate <=> Diphosphate + Adenylyl sulfate (R00529, EC 2.7.7.4). Catalysed by sulfate adenylyltransferase: sat (NG743_05510).
2) Adenylyl sulfate <=> 3'-Phosphoadenylyl sulfate. Reaction R00509.
3) 3'-Phosphoadenylyl sulfate <=> Sulfite. Thioredoxin + 3'-Phosphoadenylyl sulfate <=> Thioredoxin disulfide + Sulfite + Adenosine 3',5'-bisphosphate (R02021, EC 1.8.4.8). Catalysed by phosphoadenosine phosphosulfate reductase: cysH (NG743_14900).
4) Sulfite <=> Hydrogen sulfide. Hydrogen sulfide + 6 Oxidized ferredoxin + 3 H2O <=> Sulfite + 6 Reduced ferredoxin + 6 H+ (R00859, EC 1.8.7.1). Catalysed by sulfite reductase (ferredoxin): sir (NG743_25230).

[Further reactions]
Acetyl-CoA <=> Malonyl-CoA. ATP + Acetyl-CoA + HCO3- <=> ADP + Orthophosphate + Malonyl-CoA (R00742, EC 6.4.1.2). Catalysed by acetyl-CoA carboxylase carboxyl transferase subunit alpha: NG743_14500; acetyl-CoA carboxylase carboxyl transferase subunit beta: accD (NG743_20665); acetyl-CoA carboxylase biotin carboxyl carrier protein: accB (NG743_06525).
5-Oxopentanoate <=> Glutarate. 5-Oxopentanoate + NAD+ + H2O <=> Glutarate + NADH + H+ (R02401, EC 1.2.1.20). Catalysed by succinate-semialdehyde dehydrogenase / glutarate-semialdehyde dehydrogenase: NG743_15445.
(S)-2-Hydroxyglutarate <=> 2-Oxoglutarate. (S)-2-Hydroxyglutarate + Quinone <=> 2-Oxoglutarate + Hydroquinone (R12217, EC 1.1.5.13). Catalysed by (S)-2-hydroxyglutarate dehydrogenase: lhgO (NG743_11835).
Glycine <=> L-Serine. 5,10-Methylenetetrahydrofolate + Glycine + H2O <=> Tetrahydrofolate + L-Serine (R00945, EC 2.1.2.1). Catalysed by glycine hydroxymethyltransferase: NG743_04140.
2-Phospho-D-glycerate <=> Phosphoenolpyruvate. 2-Phospho-D-glycerate <=> Phosphoenolpyruvate + H2O (R00658, EC 4.2.1.11). Catalysed by enolase 1/2/3: eno (NG743_02015).
Acetate <=> Acetyl phosphate. ATP + Acetate <=> ADP + Acetyl phosphate (R00315, EC 2.7.2.1). Catalysed by acetate kinase: NG743_23175.
Acetate <=> Acetyl-CoA. ATP + Acetate + CoA <=> AMP + Diphosphate + Acetyl-CoA (R00235, EC 6.2.1.1). Catalysed by acetyl-CoA synthetase: acs (NG743_09600).
10-Formyltetrahydrofolate <=> 5,10-Methenyltetrahydrofolate. 5,10-Methenyltetrahydrofolate + H2O <=> 10-Formyltetrahydrofolate + H+ (R01655, EC 3.5.4.9). Catalysed by methylenetetrahydrofolate dehydrogenase (NADP+) / methenyltetrahydrofolate cyclohydrolase: folD (NG743_21130).
5,10-Methenyltetrahydrofolate <=> 5,10-Methylenetetrahydrofolate. 5,10-Methylenetetrahydrofolate + NADP+ <=> 5,10-Methenyltetrahydrofolate + NADPH (R01220, EC 1.5.1.5). Catalysed by methylenetetrahydrofolate dehydrogenase (NADP+) / methenyltetrahydrofolate cyclohydrolase: folD.
5-Amino-6-(1-D-ribitylamino)uracil <=> 5-Amino-5-(4-hydroxybenzyl)-6-(D-ribitylimino)-5,6-dihydrouracil. 5-Amino-6-(1-D-ribitylamino)uracil + L-Tyrosine + S-Adenosyl-L-methionine <=> 5-Amino-5-(4-hydroxybenzyl)-6-(D-ribitylimino)-5,6-dihydrouracil + Iminoglycine + L-Methionine + 5'-Deoxyadenosine (R12161, EC 2.5.1.147). Catalysed by 5-amino-6-(D-ribitylamino)uracil---L-tyrosine 4-hydroxyphenyl transferase: cofH (NG743_18275).
(2R)-O-Phospho-3-sulfolactate <=> (2R)-3-Sulfolactate. (2R)-O-Phospho-3-sulfolactate + H2O <=> (2R)-3-Sulfolactate + Orthophosphate (R05789, EC 3.1.3.71). Catalysed by 2-phosphosulfolactate phosphatase: NG743_12025.
D-Fructose 6-phosphate <=> D-Fructose 1,6-bisphosphate. ATP + D-Fructose 6-phosphate <=> ADP + D-Fructose 1,6-bisphosphate (R00756, EC 2.7.1.11). Catalysed by ATP-dependent phosphofructokinase / diphosphate-dependent phosphofructokinase: NG743_15565.
(Z)-But-2-ene-1,2,3-tricarboxylate <=> (2S,3R)-3-Hydroxybutane-1,2,3-tricarboxylate. (2S,3R)-3-Hydroxybutane-1,2,3-tricarboxylate <=> (Z)-But-2-ene-1,2,3-tricarboxylate + H2O (R04425, EC 4.2.1.99). Catalysed by aconitate hydratase 2 / 2-methylisocitrate dehydratase: acnB.
Acetaldehyde <=> Acetate. Acetaldehyde + NAD+ + H2O <=> Acetate + NADH + H+ (R00710, EC 1.2.1.3). Catalysed by aldehyde dehydrogenase (NAD+): NG743_03495.
Acetylene <=> Ethylene. Acetylene + Reduced ferredoxin + 2 H+ + ATP + H2O <=> Ethylene + Oxidized ferredoxin + ADP + Orthophosphate (R05496, EC 1.18.6.1). Catalysed by nitrogenase molybdenum-iron protein alpha chain: nifD (NG743_06750); nitrogenase molybdenum-iron protein beta chain: nifK (NG743_06870).
Glycolate <=> Glyoxylate. Glycolate + Oxygen <=> Glyoxylate + Hydrogen peroxide (R00475, EC 1.1.3.15). Catalysed by glycolate dehydrogenase FAD-linked subunit: glcD (NG743_05615).
Glycolate <=> Glyoxylate. Glycolate + Acceptor <=> Glyoxylate + Reduced acceptor (R00476, EC 1.1.99.14). Catalysed by glycolate dehydrogenase FAD-linked subunit: glcD.
Pyruvate <=> Phosphoenolpyruvate. ATP + Pyruvate <=> ADP + Phosphoenolpyruvate (R00200, EC 2.7.1.40). Catalysed by pyruvate kinase: NG743_07935, pyk (NG743_08660), pyk (NG743_16500).
Pyruvate <=> Acetyl-CoA. Pyruvate + CoA + NAD+ <=> Acetyl-CoA + CO2 + NADH + H+ (R00209, EC 1.2.1.104). Catalysed by pyruvate dehydrogenase E1 component subunit alpha: pdhA (NG743_04630); pyruvate dehydrogenase E1 component subunit beta: NG743_06185; dihydrolipoyl dehydrogenase: lpdA (NG743_00810); pyruvate dehydrogenase E2 component (dihydrolipoyllysine-residue acetyltransferase): NG743_16215.
Succinate semialdehyde <=> Succinate. Succinate semialdehyde + NAD+ + H2O <=> Succinate + NADH + H+ (R00713, EC 1.2.1.16). Catalysed by succinate-semialdehyde dehydrogenase / glutarate-semialdehyde dehydrogenase: NG743_15445.
Succinate semialdehyde <=> Succinate. Succinate semialdehyde + NADP+ + H2O <=> Succinate + NADPH + H+ (R00714, EC 1.2.1.16, 1.2.1.79). Catalysed by succinate-semialdehyde dehydrogenase / glutarate-semialdehyde dehydrogenase: NG743_15445.
2-Oxoglutarate <=> Succinyl-CoA. 2-Oxoglutarate + CoA + NAD+ <=> Succinyl-CoA + CO2 + NADH + H+ (R08549, EC 1.2.1.105). Catalysed by dihydrolipoyl dehydrogenase: lpdA.
L-Glutamate <=> L-Glutamyl-tRNA(Glu). tRNA(Glu) + L-Glutamate + ATP <=> L-Glutamyl-tRNA(Glu) + Diphosphate + AMP (R05578, EC 6.1.1.17). Catalysed by glutamyl-tRNA synthetase: gltX (NG743_21405).
(S)-4-Amino-5-oxopentanoate <=> 5-Aminolevulinate. 5-Aminolevulinate <=> (S)-4-Amino-5-oxopentanoate (R02272, EC 5.4.3.8). Catalysed by glutamate-1-semialdehyde 2,1-aminomutase: hemL (NG743_04540).
5-Aminolevulinate <=> Porphobilinogen. 2 5-Aminolevulinate <=> Porphobilinogen + 2 H2O (R00036, EC 4.2.1.24). Catalysed by porphobilinogen synthase: hemB (NG743_11745), hemB (NG743_12590).
Porphobilinogen <=> Hydroxymethylbilane. 4 Porphobilinogen + H2O <=> Hydroxymethylbilane + 4 Ammonia (R00084, EC 2.5.1.61). Catalysed by hydroxymethylbilane synthase: hemC (NG743_05570).
Uroporphyrinogen III <=> Precorrin 2. 2 S-Adenosyl-L-methionine + Uroporphyrinogen III <=> 2 S-Adenosyl-L-homocysteine + Precorrin 2 (R03194, EC 2.1.1.107). Catalysed by uroporphyrin-III C-methyltransferase: cobA (NG743_23755).
3-Phospho-D-glycerate <=> 3-Phosphonooxypyruvate. 3-Phospho-D-glycerate + NAD+ <=> 3-Phosphonooxypyruvate + NADH + H+ (R01513, EC 1.1.1.95). Catalysed by D-3-phosphoglycerate dehydrogenase / 2-oxoglutarate reductase: serA (NG743_07215).
D-Fructose 6-phosphate <=> D-Fructose 1,6-bisphosphate. Diphosphate + D-Fructose 6-phosphate <=> Orthophosphate + D-Fructose 1,6-bisphosphate (R00764, EC 2.7.1.90). Catalysed by ATP-dependent phosphofructokinase / diphosphate-dependent phosphofructokinase: NG743_15565.
L-Serine <=> O-Acetyl-L-serine. L-Serine + Acetyl-CoA <=> O-Acetyl-L-serine + CoA (R00586, EC 2.3.1.30). Catalysed by serine O-acetyltransferase: cysE (NG743_06595), cysE (NG743_09815).
Hydrogen sulfide + O-Acetyl-L-serine <=> Acetate + L-Cysteine. O-Acetyl-L-serine + Hydrogen sulfide <=> L-Cysteine + Acetate (R00897, EC 2.5.1.47). Catalysed by cysteine synthase: NG743_14165, cysK (NG743_22655).
L-Serine <=> 5,10-Methylenetetrahydromethanopterin. L-Serine + 5,6,7,8-Tetrahydromethanopterin <=> 5,10-Methylenetetrahydromethanopterin + Glycine + H2O (R09099, EC 2.1.2.1). Catalysed by glycine hydroxymethyltransferase: NG743_04140.
2-Phospho-D-glycerate <=> 3-Phospho-D-glycerate (R01518, EC 5.4.2.12). Catalysed by 2,3-bisphosphoglycerate-independent phosphoglycerate mutase: gpmI (NG743_14840).
S-(Hydroxymethyl)glutathione <=> S-Formylglutathione. S-(Hydroxymethyl)glutathione + NAD+ <=> S-Formylglutathione + NADH + H+ (R06983, EC 1.1.1.284). Catalysed by S-(hydroxymethyl)glutathione dehydrogenase / alcohol dehydrogenase: NG743_15870.
L-Aspartate 4-semialdehyde <=> (2S,4S)-4-Hydroxy-2,3,4,5-tetrahydrodipicolinate. L-Aspartate 4-semialdehyde + Pyruvate <=> (2S,4S)-4-Hydroxy-2,3,4,5-tetrahydrodipicolinate + H2O (R10147, EC 4.3.3.7). Catalysed by 4-hydroxy-tetrahydrodipicolinate synthase: dapA (NG743_03455).
Xanthine <=> Urate. Xanthine + NAD+ + H2O <=> Urate + NADH + H+ (R02103, EC 1.17.1.4). Catalysed by xanthine dehydrogenase YagT iron-sulfur-binding subunit: NG743_12820.
Urea <=> HCO3- + Ammonia. Urea + 2 H2O <=> HCO3- + 2 Ammonia (R13420, EC 3.5.1.5). Catalysed by urease subunit alpha: ureC (NG743_12430); urease subunit gamma: ureA (NG743_12450).
Ammonia <=> L-Glutamine. ATP + L-Glutamate + Ammonia <=> ADP + Orthophosphate + L-Glutamine (R00253, EC 6.3.1.2). Catalysed by glutamine synthetase: glnA (NG743_06140).
Acrylic acid <=> Acrylamide. Acrylic acid + Ammonia <=> Acrylamide + H2O (R05551, EC 3.5.1.4). Catalysed by amidase: NG743_05870.
Nitrogen <=> Ammonia. 16 ATP + Nitrogen + 8 Reduced ferredoxin + 8 H+ + 16 H2O <=> 16 Orthophosphate + 16 ADP + 8 Oxidized ferredoxin + 2 Ammonia + Hydrogen (R05185, EC 1.18.6.1). Catalysed by nitrogenase molybdenum-iron protein alpha chain: nifD; nitrogenase molybdenum-iron protein beta chain: nifK.
Ethanol <=> Acetaldehyde. Ethanol + NAD+ <=> Acetaldehyde + NADH + H+ (R00754, EC 1.1.1.1). Catalysed by S-(hydroxymethyl)glutathione dehydrogenase / alcohol dehydrogenase: NG743_15870.
D-Fructose 1-phosphate <=> Glycerone phosphate. D-Fructose 1-phosphate <=> Glycerone phosphate + D-Glyceraldehyde (R02568, EC 4.1.2.13). Catalysed by fructose-bisphosphate aldolase, class II: fba.
beta-D-Glucose <=> beta-D-Glucose 6-phosphate. ATP + beta-D-Glucose <=> ADP + beta-D-Glucose 6-phosphate (R01600, EC 2.7.1.2). Catalysed by glucokinase: NG743_26415.
alpha-D-Glucose <=> alpha-D-Glucose 6-phosphate. ATP + alpha-D-Glucose <=> ADP + alpha-D-Glucose 6-phosphate (R01786, EC 2.7.1.2). Catalysed by glucokinase: NG743_26415.
Pyridoxamine <=> Pyridoxal. Pyridoxamine + H2O + Oxygen <=> Pyridoxal + Ammonia + Hydrogen peroxide (R01710, EC 1.4.3.5). Catalysed by pyridoxamine 5'-phosphate oxidase: pdxH (NG743_24735).
Pyridoxine <=> Pyridoxal. Pyridoxine + Oxygen <=> Pyridoxal + Hydrogen peroxide (R01711, EC 1.4.3.5). Catalysed by pyridoxamine 5'-phosphate oxidase: pdxH.
L-Homoserine <=> O-Phospho-L-homoserine. ATP + L-Homoserine <=> ADP + O-Phospho-L-homoserine (R01771, EC 2.7.1.39). Catalysed by homoserine kinase: thrB (NG743_17420).
O-Phospho-L-homoserine <=> L-Threonine. O-Phospho-L-homoserine + H2O <=> L-Threonine + Orthophosphate (R01466, EC 4.2.3.1). Catalysed by threonine synthase: thrC (NG743_03845), thrC (NG743_08345).
L-Homoserine <=> O-Succinyl-L-homoserine. Succinyl-CoA + L-Homoserine <=> CoA + O-Succinyl-L-homoserine (R01777, EC 2.3.1.46). Catalysed by homoserine O-acetyltransferase/O-succinyltransferase: metX (NG743_25580).
LL-2,6-Diaminoheptanedioate <=> meso-2,6-Diaminoheptanedioate (R02735, EC 5.1.1.7). Catalysed by diaminopimelate epimerase: dapF (NG743_23125).
meso-2,6-Diaminoheptanedioate <=> L-Lysine. meso-2,6-Diaminoheptanedioate <=> L-Lysine + CO2 (R00451, EC 4.1.1.20). Catalysed by diaminopimelate decarboxylase: lysA (NG743_06245).
2,3,4,5-Tetrahydrodipicolinate <=> (2S,4S)-4-Hydroxy-2,3,4,5-tetrahydrodipicolinate. 2,3,4,5-Tetrahydrodipicolinate + NAD+ + H2O <=> (2S,4S)-4-Hydroxy-2,3,4,5-tetrahydrodipicolinate + NADH + H+ (R04198, EC 1.17.1.8). Catalysed by 4-hydroxy-tetrahydrodipicolinate reductase: dapB (NG743_13330).
2,3,4,5-Tetrahydrodipicolinate <=> (2S,4S)-4-Hydroxy-2,3,4,5-tetrahydrodipicolinate. 2,3,4,5-Tetrahydrodipicolinate + NADP+ + H2O <=> (2S,4S)-4-Hydroxy-2,3,4,5-tetrahydrodipicolinate + NADPH + H+ (R04199, EC 1.17.1.8). Catalysed by 4-hydroxy-tetrahydrodipicolinate reductase: dapB.
Protoanemonin <=> cis-Acetylacrylate. Protoanemonin + H2O <=> cis-Acetylacrylate (R05510, EC 3.1.1.45). Catalysed by carboxymethylenebutenolidase: NG743_03375.
cis-4-Carboxymethylenebut-2-en-4-olide <=> 2-Maleylacetate. cis-4-Carboxymethylenebut-2-en-4-olide + H2O <=> 2-Maleylacetate (R03893, EC 3.1.1.45). Catalysed by carboxymethylenebutenolidase: NG743_03375.
Chloroacetaldehyde <=> Chloroacetic acid. Chloroacetaldehyde + NAD+ + H2O <=> Chloroacetic acid + NADH + H+ (R05286, EC 1.2.1.3). Catalysed by aldehyde dehydrogenase (NAD+): NG743_03495.
trans-3-Chloro-2-propene-1-ol <=> trans-3-Chloroallyl aldehyde. trans-3-Chloro-2-propene-1-ol + NAD+ <=> trans-3-Chloroallyl aldehyde + NADH + H+ (R05233, EC 1.1.1.1). Catalysed by S-(hydroxymethyl)glutathione dehydrogenase / alcohol dehydrogenase: NG743_15870.
trans-3-Chloroallyl aldehyde <=> trans-3-Chloroacrylic acid. trans-3-Chloroallyl aldehyde + H2O <=> trans-3-Chloroacrylic acid + 2 H+ (R05237, EC 1.2.1.3). Catalysed by aldehyde dehydrogenase (NAD+): NG743_03495.
cis-3-Chloro-2-propene-1-ol <=> cis-3-Chloroallyl aldehyde. cis-3-Chloro-2-propene-1-ol + NAD+ <=> cis-3-Chloroallyl aldehyde + NADH + H+ (R05234, EC 1.1.1.1). Catalysed by S-(hydroxymethyl)glutathione dehydrogenase / alcohol dehydrogenase: NG743_15870.
cis-3-Chloroallyl aldehyde <=> cis-3-Chloroacrylic acid. cis-3-Chloroallyl aldehyde + H2O <=> cis-3-Chloroacrylic acid + 2 H+ (R05238, EC 1.2.1.3). Catalysed by aldehyde dehydrogenase (NAD+): NG743_03495.
cis-2-Chloro-4-carboxymethylenebut-2-en-1,4-olide <=> 2-Chloromaleylacetate. cis-2-Chloro-4-carboxymethylenebut-2-en-1,4-olide + H2O <=> 2-Chloromaleylacetate (R05511, EC 3.1.1.45). Catalysed by carboxymethylenebutenolidase: NG743_03375.
trans-4-Carboxymethylenebut-2-en-4-olide <=> 2-Maleylacetate. trans-4-Carboxymethylenebut-2-en-4-olide + H2O <=> 2-Maleylacetate (R06838, EC 3.1.1.45). Catalysed by carboxymethylenebutenolidase: NG743_03375.
2,5-Dichloro-carboxymethylenebut-2-en-4-olide <=> 2,5-Dichloro-4-oxohex-2-enedioate. 2,5-Dichloro-carboxymethylenebut-2-en-4-olide + H2O <=> 2,5-Dichloro-4-oxohex-2-enedioate (R06835, EC 3.1.1.45). Catalysed by carboxymethylenebutenolidase: NG743_03375.
1-Hydroxymethylnaphthalene <=> 1-Naphthaldehyde. 1-Hydroxymethylnaphthalene + NAD+ <=> 1-Naphthaldehyde + NADH + H+ (R06917, EC 1.1.1.1). Catalysed by S-(hydroxymethyl)glutathione dehydrogenase / alcohol dehydrogenase: NG743_15870.
(2-Naphthyl)methanol <=> 2-Naphthaldehyde. (2-Naphthyl)methanol + NAD+ <=> 2-Naphthaldehyde + NADH + H+ (R06927, EC 1.1.1.1). Catalysed by S-(hydroxymethyl)glutathione dehydrogenase / alcohol dehydrogenase: NG743_15870.
2-Phenylacetamide <=> Phenylacetic acid. 2-Phenylacetamide + H2O <=> Phenylacetic acid + Ammonia (R02540, EC 3.5.1.4). Catalysed by amidase: NG743_05870.
Benzamide <=> Benzoate. Benzamide + H2O <=> Benzoate + Ammonia (R05590, EC 3.5.1.4). Catalysed by amidase: NG743_05870.
2,4-Diamino-6-nitrotoluene <=> 2,4-Diamino-6-hydroxylaminotoluene (R08034, EC 1.12.99.6). Catalysed by uptake hydrogenase small subunit: NG743_22820.
5-Fluoromuconolactone <=> 2-Maleylacetate. 5-Fluoromuconolactone + H2O <=> 2-Maleylacetate + Hydrofluoric acid (R08120, EC 3.1.1.45). Catalysed by carboxymethylenebutenolidase: NG743_03375.
4-Fluoromuconolactone <=> 2-Maleylacetate. 4-Fluoromuconolactone + H2O <=> 2-Maleylacetate + Hydrofluoric acid (R08121, EC 3.1.1.45). Catalysed by carboxymethylenebutenolidase: NG743_03375.
2,3,5-Trichlorodienelactone <=> 2,3,5-Trichloromaleylacetate. 2,3,5-Trichlorodienelactone + H2O <=> 2,3,5-Trichloromaleylacetate (R09136, EC 3.1.1.45). Catalysed by carboxymethylenebutenolidase: NG743_03375.
3-Chloro-2-methyldienelactone <=> 3-Chloro-2-methylmaleylacetate. 3-Chloro-2-methyldienelactone + H2O <=> 3-Chloro-2-methylmaleylacetate (R09220, EC 3.1.1.45). Catalysed by carboxymethylenebutenolidase: NG743_03375.
2-Chloro-5-methyl-cis-dienelactone <=> 2-Chloro-5-methylmaleylacetate. 2-Chloro-5-methyl-cis-dienelactone + H2O <=> 2-Chloro-5-methylmaleylacetate (R09222, EC 3.1.1.45). Catalysed by carboxymethylenebutenolidase: NG743_03375.
Methanesulfonic acid <=> Sulfite. Methanesulfonic acid + Reduced FMN + Oxygen <=> FMN + Sulfite + H2O + Formaldehyde (R10206, EC 1.14.14.34, 1.14.14.5). Catalysed by FMN reductase: ssuE (NG743_25740); alkanesulfonate monooxygenase: ssuD (NG743_25735).

[Modules complete in this genome]
Pentose phosphate pathway, oxidative phase, glucose-6P => ribulose-5P (M00006)
Pentose phosphate pathway, non-oxidative phase, fructose-6P => ribose-5P (M00007)

[Related pathways]
Glycolysis / Gluconeogenesis; Citrate cycle (TCA cycle); Pentose phosphate pathway; Fructose and mannose metabolism; Ascorbate and aldarate metabolism; Purine metabolism; Glycine, serine and threonine metabolism; Lysine biosynthesis; Lysine degradation; Tyrosine metabolism; Phenylalanine metabolism; Chlorocyclohexane and chlorobenzene degradation; Fluorobenzoate degradation; Inositol phosphate metabolism; Pyruvate metabolism; Toluene degradation; Chloroalkane and chloroalkene degradation; Naphthalene degradation; Aminobenzoate degradation; Glyoxylate and dicarboxylate metabolism; Nitrotoluene degradation; Styrene degradation; Methane metabolism; Carbon fixation by Calvin cycle; Other carbon fixation pathways; Vitamin B6 metabolism; Nicotinate and nicotinamide metabolism; Nitrogen metabolism; Sulfur metabolism
